Heme synthesis in Bacteroides ovatus ATCC 8483
Subsystem of AGORA 1.03 Bacteroides ovatus ATCC 8483, a genome-scale metabolic model of Bacteroides ovatus ATCC 8483. It holds 6 reactions.

reaction | equation | compartment | EC | gene rule | PMID
FCLTc: Ferrochelatase, Cytosol | Fe2+ + Protoporphyrin => 2 H+ + Protoheme | cytosol | - | - | -
G1SAT: glutamate-1-semialdehyde aminotransferase | L-Glutamate 1-semialdehyde <=> 5-Amino-4-oxopentanoate | cytosol | 5.4.3.8 | - | -
PPBNGS: Porphobilinogen Synthase | 2 5-Amino-4-oxopentanoate => 2 H2O + H+ + Porphobilinogen | cytosol | 4.2.1.24 | - | -
HMBS: Hydroxymethylbilane Synthase | H2O + 4 Porphobilinogen => Hydroxymethylbilane + 4 Ammonium | cytosol | 2.5.1.61, 4.3.1.8 | - | -
UPP3S: Uroporphyrinogen-Iii Synthase | Hydroxymethylbilane => H2O + Uroporphyrinogen III | cytosol | 4.2.1.75 | - | -
UPPDC1: Uroporphyrinogen Decarboxylase (Uroporphyrinogen Iii) | 4 H+ + Uroporphyrinogen III => 4 CO2 + Coproporphyrinogen III | cytosol | 4.1.1.37 | - | -